One subsystem of 1496.6005.PATRIC.KEGGprot.bhi (csbl/cdifficile_diet_interactions), a genome-scale metabolic model of an organism or community that the file does not name: 61 reactions and 58 genes.
The model file names no subsystems; reactions are grouped by the subsystem or pathway that their identifiers have in BiGG, VMH, KEGG or MetaCyc, so a group may be only a fragment of its pathway.
The model names genes by KEGG entries, such as mcht:MCHIJ_41150. These are probably homologs, not this organism's own genes.

- trdox + NADPH + H+ <-> trdrd + NADP in the cytosol. Thioredoxin Reductase (Nadph) (EC 1.6.4.5, 1.8.1.9), encoded by mcht:MCHIJ_41150 or cdf:CD630_21170 or cdf:CD630_23560 or mkr:MKOR_10210 or chy:CHY_0560 or pdc:CDIF630_01876.
- H2CO3 + H2O + 2 ATP + L-Glutamine -> Carbamoylphosphate + 2 ADP + Phosphate + L-Glutamate + 2 H+ in the cytosol. CARBPSYN-RXN (EC 6.3.5.5), encoded by haxi:HAALTHF_04080n or cdc:CD196_3382 or cdf:CD630_35890 or ctc:CTC_01706 or cdf:CD630_35880 or cdc:CD196_3383.
- N-Carbamoyl-L-aspartate + H+ <-> S-Dihydroorotate + H2O in the cytosol. Dihydroorotase (EC 3.5.2.3), encoded by cdc:CD196_1398 or ful:C4N20_09200 or cdc:CD196_3456.
- NAD + S-Dihydroorotate <-> Orotate + NADH + H+ in the cytosol. (S)-Dihydroorotate:Nad+ Oxidoreductase (EC 1.3.1.14, 1.3.3.2), encoded by tsu:Tresu_2513 or abi:Aboo_0832 or roc:HF520_15120 or cdf:CD630_01860.
- PPi + H+ + Orotidylic acid <-> PRPP + Orotate in the cytosol. OPRT (EC 2.4.2.10), encoded by cdf:CD630_01870.
- Uracil + PRPP -> UMP + PPi + H+ in the cytosol. UMP diphosphorylase (EC 2.4.2.9), encoded by cdf:CD630_25950 or cdf:CD630_34790.
- H2O + UMP -> Phosphate + Uridine in the cytosol. Rxnqt-4150 (EC 3.1.3.5), encoded by cdf:CD630_25370 or caqu:CAQU_08040 or tco:Theco_1499 or cck:Ccar_23420 or csh:Closa_3590.
- Phosphate + Uridine <-> Uracil + Ribose 1-phosphate in the cytosol. Uridine:Phosphate Alpha-D-Ribosyltransferase (EC 2.4.2.2, 2.4.2.3), encoded by cdf:CD630_16600 or pdc:CDIF630_01374.
- Deoxyuridine + Phosphate <-> Uracil + deoxyribose-1-phosphate in the cytosol. deoxyuridine:orthophosphate 2-deoxy-D-ribosyltransferase (EC 2.4.2.1, 2.4.2.23, 2.4.2.3), encoded by ols:Olsu_1422 or cdc:CD196_1084 or pdc:CDIF630_01374.
- Phosphate + Thymidine <-> Thymine + deoxyribose-1-phosphate in the cytosol. Thymidine:Phosphate Deoxy-Alpha-D-Ribosyltransferase (EC 2.4.2.2, 2.4.2.4), encoded by cdf:CD630_16600 or pdc:CDIF630_01374.
- 5-Methylcytosine + H2O + H+ <-> Thymine + NH3 in the cytosol. 5-Methylcytosine aminohydrolase (EC 3.5.4.1), encoded by loki:Lokiarch_40350.
- Cytosine + Ribose 1-phosphate -> Phosphate + Cytidine in the cytosol. Cytidine:orthophosphate alpha-D-ribosyltransferase (EC 2.4.2.2), encoded by cdf:CD630_16600 or pdc:CDIF630_01374.
- H2O + H+ + Cytidine <-> NH3 + Uridine in the cytosol. Cytidine Deaminase (EC 3.5.4.5), encoded by cdf:CD630_24380.
- ITP + Uridine <-> H+ + IDP + UMP in the cytosol. ITP:uridine 5'-phosphotransferase (EC 2.7.1.48), encoded by ial:IALB_0134 or cdc:CD196_0498.
- ITP + Cytidine <-> CMP + H+ + IDP in the cytosol. ITP:cytidine 5'-phosphotransferase (EC 2.7.1.48), encoded by ial:IALB_0134 or cdc:CD196_0498.
- ATP + H+ + UMP <-> ADP + UDP in the cytosol. Ump Kinase (EC 2.7.4.14, 2.7.4.22, 2.7.4.4), encoded by cdf:CD630_21380 or cdc:CD196_1736.
- Uridine + dUTP <-> dUDP + H+ + UMP in the cytosol. dUTP:uridine 5'-phosphotransferase (EC 2.7.1.48), encoded by ial:IALB_0134 or cdc:CD196_0498.
- dGTP + Uridine <-> H+ + UMP + dGDP in the cytosol. dGTP:uridine 5'-phosphotransferase (EC 2.7.1.48), encoded by ial:IALB_0134 or cdc:CD196_0498.
- GTP + Uridine <-> GDP + H+ + UMP in the cytosol. GTP:uridine 5'-phosphotransferase (EC 2.7.1.48), encoded by ial:IALB_0134 or cdc:CD196_0498.
- UTP + Uridine <-> UDP + H+ + UMP in the cytosol. UTP:uridine 5'-phosphotransferase (EC 2.7.1.48), encoded by ial:IALB_0134 or cdc:CD196_0498.
- Uridine + dCTP <-> H+ + UMP + dCDP in the cytosol. dCTP:uridine 5'-phosphotransferase (EC 2.7.1.48), encoded by ial:IALB_0134 or cdc:CD196_0498.
- Uridine + TTP <-> H+ + UMP + dTDP in the cytosol. dTTP:uridine 5'-phosphotransferase (EC 2.7.1.48), encoded by ial:IALB_0134 or cdc:CD196_0498.
- ATP + Uridine <-> ADP + H+ + UMP in the cytosol. ATP:uridine 5'-phosphotransferase (EC 2.7.1.48), encoded by ial:IALB_0134 or cdc:CD196_0498.
- dATP + Uridine <-> H+ + UMP + dADP in the cytosol. dATP:uridine 5'-phosphotransferase (EC 2.7.1.48), encoded by ial:IALB_0134 or cdc:CD196_0498.
- dATP + Cytidine <-> CMP + H+ + dADP in the cytosol. dATP:cytidine 5'-phosphotransferase (EC 2.7.1.48), encoded by ial:IALB_0134 or cdc:CD196_0498.
- dTMP + ATP + H+ <-> ADP + dTDP in the cytosol. Thymidylate Kinase (EC 2.7.4.12, 2.7.4.13, 2.7.4.9), encoded by cdf:CD630_35500.
- TTP + Cytidine <-> CMP + H+ + dTDP in the cytosol. dTTP:cytidine 5'-phosphotransferase (EC 2.7.1.48), encoded by ial:IALB_0134 or cdc:CD196_0498.
- dCTP + Cytidine <-> dCDP + CMP + H+ in the cytosol. dCTP:cytidine 5'-phosphotransferase (EC 2.7.1.48), encoded by ial:IALB_0134 or cdc:CD196_0498.
- ATP + H+ + dCMP <-> ADP + dCDP in the cytosol. Cytidylate Kinase (EC 2.7.4.14, 2.7.4.25), encoded by cdc:CD196_1736.
- dGTP + Cytidine <-> CMP + H+ + dGDP in the cytosol. dGTP:cytidine 5'-phosphotransferase (EC 2.7.1.48), encoded by ial:IALB_0134 or cdc:CD196_0498.
- dUTP + Cytidine <-> CMP + H+ + dUDP in the cytosol. dUTP:cytidine 5'-phosphotransferase (EC 2.7.1.48), encoded by ial:IALB_0134 or cdc:CD196_0498.
- UTP + Cytidine <-> UDP + CMP + H+ in the cytosol. UTP:cytidine 5'-phosphotransferase (EC 2.7.1.48), encoded by ial:IALB_0134 or cdc:CD196_0498.
- ATP + Cytidine <-> ADP + CMP + H+ in the cytosol. ATP:cytidine 5'-phosphotransferase (EC 2.7.1.-, 2.7.1.213, 2.7.1.48), encoded by ial:IALB_0134 or cdc:CD196_0498.
- GTP + Cytidine <-> GDP + CMP + H+ in the cytosol. GTP:cytidine 5'-phosphotransferase (EC 2.7.1.-, 2.7.1.48), encoded by ial:IALB_0134 or cdc:CD196_0498.
- O2 + S-Dihydroorotate -> H2O2 + Orotate in the cytosol. Dihydroorotate Dehydrogenase (Ambiguous) (EC 1.3.3.1, 1.3.98.1), encoded by cdc:CD196_1941.
- Hydrouracil + H2O <-> 3-Ureidopropanoate + H+ in the cytosol. Dihydropyrimidinase (EC 3.5.2.2), encoded by cdf:CD630_31780 or cdf:CD630_20830.
- H2O + 2 H+ + 3-Ureidopropanoate -> CO2 + NH3 + beta-Alanine in the cytosol. Beta-ureidopropionase (EC 3.5.1.6), encoded by rge:RGE_10000.
- Dihydrothymine + H2O <-> 3-Ureidoisobutyrate + H+ in the cytosol. 5,6-Dihydrothymine amidohydrolase (EC 3.5.2.2), encoded by cdf:CD630_31780 or cdf:CD630_20830.
- H2O + 2 H+ + 3-Ureidoisobutyrate -> L-3-Amino-isobutyrate + CO2 + NH3 in the cytosol. 3-Ureidoisobutyrate amidohydrolase (EC 3.5.1.6), encoded by rge:RGE_10000.
- dCMP + H2O + H+ <-> dUMP + NH3 in the cytosol. Dcmp Aminohydrolase (EC 3.5.4.12), encoded by cdf:CD630_18990 or cdf:CD630_34770.
- H2O + dUMP -> Phosphate + Deoxyuridine in the cytosol. 5'-Nucleotidase (Dump) (EC 3.1.3.5), encoded by cdf:CD630_25370 or caqu:CAQU_08040 or tco:Theco_1499 or cck:Ccar_23420 or csh:Closa_3590.
- ATP + Deoxyuridine <-> ADP + H+ + dUMP in the cytosol. ATP:deoxyuridine 5'-phosphotransferase (EC 2.7.1.21), encoded by fno:Fnod_0798.
- 5-10-Methylenetetrahydrofolate + dUMP + FADH2 <-> FAD + Tetrahydrofolate + dTMP in the cytosol. 5,10-Methylenetetrahydrofolate,Nadph:Dump C-Methyltransferase (EC 2.1.1.148), encoded by calt:Cal6303_1993 or cdf:CD630_00540.
- H2O + dTMP -> Thymidine + Phosphate in the cytosol. 5'-nucleotidase (dTMP) (EC 3.1.3.35, 3.1.3.5), encoded by cdf:CD630_25370 or caqu:CAQU_08040 or tco:Theco_1499 or cck:Ccar_23420 or csh:Closa_3590.
- Thymidine + ATP <-> dTMP + ADP + H+ in the cytosol. ATP:thymidine 5'-phosphotransferase (EC 2.7.1.21), encoded by fno:Fnod_0798.
- 5-10-Methylenetetrahydrofolate + dUMP -> dTMP + Dihydrofolate in the cytosol. 5,10-Methylenetetrahydrofolate:dUMP C-methyltransferase (EC 2.1.1.45), encoded by cdc:CD196_0055.
- H2O + H+ + Deoxycytidine <-> NH3 + Deoxyuridine in the cytosol. Deoxycytidine aminohydrolase (EC 3.5.4.14, 3.5.4.5), encoded by cdf:CD630_24380.
- dUTP + H2O -> PPi + 2 H+ + dUMP in the cytosol. Dutp Pyrophosphatase (EC 3.6.1.19, 3.6.1.23), encoded by fat:DVK85_12320 or ntr:B0W44_04475 or cdf:CD630_24030 or cst:CLOST_0588.
- 2',3'-Cyclic UMP + H2O <-> 3'-UMP + H+ in the cytosol. 2',3'-Cyclic UMP 3'-nucleotidohydrolase (EC 3.1.4.16), encoded by psor:RSJ16_04585 or psor:RSJ16_04590 or cck:Ccar_23420.
- H2O + 3'-UMP -> Uridine + Phosphate in the cytosol. 3'-nucleotidase (3'-UMP) (EC 3.1.3.6), encoded by psor:RSJ16_04585 or psor:RSJ16_04590 or cck:Ccar_23420.
- 2',3'-Cyclic CMP + H2O <-> 3'-CMP + H+ in the cytosol. 2',3'-Cyclic CMP 3'-nucleotidohydrolase (EC 3.1.4.16), encoded by psor:RSJ16_04585 or psor:RSJ16_04590 or cck:Ccar_23420.
- H2O + 3'-CMP -> Cytidine + Phosphate in the cytosol. 3'-nucleotidase (3'-cMP) (EC 3.1.3.6), encoded by psor:RSJ16_04585 or psor:RSJ16_04590 or cck:Ccar_23420.
- H2O + dCMP -> Deoxycytidine + Phosphate in the cytosol. 5'-Nucleotidase (Dcmp) (EC 3.1.3.-, 3.1.3.5), encoded by cdf:CD630_25370 or caqu:CAQU_08040 or tco:Theco_1499 or cck:Ccar_23420 or csh:Closa_3590.
- CMP + H2O -> Phosphate + Cytidine in the cytosol. Cytidine-5'-Monophosphate Phosphohydrolase (EC 3.1.3.5, 3.1.3.91), encoded by cdf:CD630_25370 or caqu:CAQU_08040 or tco:Theco_1499 or cck:Ccar_23420 or csh:Closa_3590.
- UppppU + H2O -> UTP + H+ + UMP in the cytosol. P1,P4-Bis(5'-Uridyl)-Tetraphosphate Uridylohydrolase (EC 3.6.1.17), encoded by tth:TT_C1859.
- UTP + H2O + ATP + L-Glutamine -> CTP + ADP + Phosphate + L-Glutamate + 2 H+ in the cytosol. CTP synthase (EC 6.3.4.2), encoded by hhm:BN341_18130.
- ATP + NH3 + UTP -> ADP + Phosphate + CTP + 2 H+ in the cytosol. Utp:Ammonia Ligase (Adp-Forming) (EC 6.3.4.2), encoded by hhm:BN341_18130.
- Orotidylic acid + H+ -> CO2 + UMP in the cytosol. ODCase (EC 4.1.1.23), encoded by cdc:CD196_3384.
- ATP + CMP + H+ <-> ADP + CDP in the cytosol. Cytidylate Kinase (EC 2.7.4.14, 2.7.4.25), encoded by cdc:CD196_1736.
- Hydracrylic acid + NADP <-> NADPH + H+ + 3-Oxopropanoate in the cytosol. 3-Hydroxypropionate:Nadp+ Oxidoreductase (EC 1.1.1.-, 1.1.1.298), encoded by ccun:CCUN_0826.
- H2O + H+ + Cytosine -> NH3 + Uracil in the cytosol. Cytosine aminohydrolase (EC 3.5.4.1), encoded by loki:Lokiarch_40350.

Genes: mcht:MCHIJ_41150, cdf:CD630_21170, cdf:CD630_23560, mkr:MKOR_10210, chy:CHY_0560, pdc:CDIF630_01876, haxi:HAALTHF_04080n, cdc:CD196_3382, cdf:CD630_35890, ctc:CTC_01706, cdf:CD630_35880, cdc:CD196_3383, cdc:CD196_1398, ful:C4N20_09200, cdc:CD196_3456, cdf:CD630_31780, cdf:CD630_20830, cdf:CD630_18990, cdf:CD630_34770, ols:Olsu_1422, cdc:CD196_1084, pdc:CDIF630_01374, cdf:CD630_35500, fat:DVK85_12320, ntr:B0W44_04475, cdf:CD630_24030, cst:CLOST_0588, tsu:Tresu_2513, abi:Aboo_0832, roc:HF520_15120, cdf:CD630_01860, cdf:CD630_25950, cdf:CD630_34790, psor:RSJ16_04585, psor:RSJ16_04590, cck:Ccar_23420, hhm:BN341_18130, cdf:CD630_25370, caqu:CAQU_08040, tco:Theco_1499, csh:Closa_3590, fno:Fnod_0798, cdf:CD630_16600, cdf:CD630_24380, tth:TT_C1859, cdf:CD630_21380, cdc:CD196_1736, ial:IALB_0134, cdc:CD196_0498, cdc:CD196_3384, cdf:CD630_01870, cdc:CD196_1941, calt:Cal6303_1993, cdf:CD630_00540, ccun:CCUN_0826, cdc:CD196_0055, loki:Lokiarch_40350, rge:RGE_10000

Subsystem: Pyrimidine metabolism